Pathway: Naphthalene degradation - Streptococcus pneumoniae Taiwan19F-14 (serotype 19F)
KEGG pathway snt00626
Organism: Streptococcus pneumoniae Taiwan19F-14 (serotype 19F) (Prokaryotes > Bacteria > Bacilli > Streptococcus)
The steps and any description are KEGG's general ones. This genome's genes are matched to them by orthology.
Class: Metabolism > Xenobiotics biodegradation and metabolism

Reactions
- 1-Hydroxymethylnaphthalene => 1-Naphthaldehyde. 1-Hydroxymethylnaphthalene + NAD+ <=> 1-Naphthaldehyde + NADH + H+ (R06917, EC 1.1.1.1). Catalysed by acetaldehyde dehydrogenase / alcohol dehydrogenase: SPT_2021; alcohol dehydrogenase, propanol-preferring: SPT_0330.
- (2-Naphthyl)methanol => 2-Naphthaldehyde. (2-Naphthyl)methanol + NAD+ <=> 2-Naphthaldehyde + NADH + H+ (R06927, EC 1.1.1.1). Catalysed by acetaldehyde dehydrogenase / alcohol dehydrogenase: SPT_2021; alcohol dehydrogenase, propanol-preferring: SPT_0330.
